1283.980 (emmamglass/Bacterial_Pathogens_GENRE_Database): genome-scale metabolic model of Staphylococcus haemolyticus
File 1283.980.sbml in the GitHub repository emmamglass/Bacterial_Pathogens_GENRE_Database.

The model has 1266 reactions, 1323 metabolites and 964 genes. Metabolites by compartment: cytosol 1286, extracellular 37.
The model file names no subsystems; reactions are grouped by the subsystem or pathway that their identifiers have in BiGG, VMH, KEGG or MetaCyc, so a group may be only a fragment of its pathway.

Subsystems (reactions, genes):
- Reactions with no subsystem: 136, 167
- Purine metabolism: 93, 106
- Pyrimidine metabolism: 79, 80
- Fatty acid biosynthesis: 42, 17
- Exchange and demand reactions: 39, 0
- Transport: 32, 0
- Arginine and proline metabolism: 31, 37
- Glycolysis / Gluconeogenesis: 31, 55
- Porphyrin and chlorophyll metabolism: 29, 34
- Glycine, serine and threonine metabolism: 27, 34
- Cysteine and methionine metabolism: 25, 29
- Ubiquinone and other terpenoid-quinone biosynthesis: 23, 21
- Pentose phosphate pathway: 21, 30
- Aminoacyl-tRNA biosynthesis: 21, 31
- Alanine, aspartate and glutamate metabolism: 20, 22
- Metabolism of xenobiotics by cytochrome P450: 20, 7
- Folate biosynthesis: 19, 19
- Amino sugar and nucleotide sugar metabolism: 19, 22
- Phenylalanine, tyrosine and tryptophan biosynthesis: 19, 25
- Valine, leucine and isoleucine degradation: 18, 13
- Valine, leucine and isoleucine biosynthesis: 16, 9
- Nicotinate and nicotinamide metabolism: 16, 20
- Starch and sucrose metabolism: 15, 20
- One carbon pool by folate: 15, 12
- Glycerophospholipid metabolism: 14, 17
- Pyruvate metabolism: 14, 23
- Pantothenate and CoA biosynthesis: 14, 14
- Peptidoglycan biosynthesis: 13, 23
- Galactose metabolism: 13, 17
- Terpenoid backbone biosynthesis: 13, 10
- Citrate cycle (TCA cycle): 13, 20
- Tryptophan metabolism: 12, 16
- Glycerolipid metabolism: 11, 19
- Fructose and mannose metabolism: 11, 14
- Methane metabolism: 11, 11
- Drug metabolism - other enzymes: 10, 9
- Riboflavin metabolism: 10, 15
- Lysine biosynthesis: 10, 14
- Phenylalanine metabolism: 10, 18
- Thiamine metabolism: 10, 11
- Limonene and pinene degradation: 9, 10
- Fatty Acid Degradation: 8, 11
- Selenocompound metabolism: 8, 28
- Glutathione metabolism: 8, 7
- Fatty acid elongation: 8, 2
- Vitamin B6 metabolism: 8, 9
- Chlorocyclohexane and chlorobenzene degradation: 8, 6
- Glyoxylate and dicarboxylate metabolism: 7, 19
- Carotenoid biosynthesis: 7, 5
- Steroid hormone biosynthesis: 7, 2
- Pentose and glucuronate interconversions: 6, 8
- beta-Alanine metabolism: 6, 9
- Histidine metabolism: 6, 8
- Nitrogen metabolism: 6, 15
- Aminobenzoate degradation: 6, 7
- Lysine degradation: 6, 5
- Benzoate degradation: 6, 7
- Glucosinolate biosynthesis: 6, 1
- Propanoate metabolism: 5, 7
- Butanoate metabolism: 5, 3
- D-Arginine and D-ornithine metabolism: 5, 3
- Inositol phosphate metabolism: 4, 4
- Chloroalkane and chloroalkene degradation: 4, 9
- Biotin metabolism: 4, 5
- Drug metabolism - cytochrome P450: 4, 7
- Nitrotoluene degradation: 4, 4
- D-Alanine metabolism: 4, 6
- Sulfur metabolism: 4, 6
- Primary bile acid biosynthesis: 4, 1
- Streptomycin biosynthesis: 3, 9
- Ascorbate and aldarate metabolism: 3, 6
- Taurine and hypotaurine metabolism: 3, 4
- Naphthalene degradation: 3, 5
- Cyanoamino acid metabolism: 3, 3
- fatty acid beta-oxidation II (peroxisome): 3, 1
- D-Glutamine and D-glutamate metabolism: 3, 4
- Lipopolysaccharide biosynthesis: 3, 3
- Biosynthesis of 12-, 14- and 16-membered macrolides: 3, 1
- Xylene degradation: 3, 3
- staphyloxanthin biosynthesis: 3, 1
- Tyrosine metabolism: 2, 5
- Carbon fixation in photosynthetic organisms: 2, 4
- Phenylpropanoid biosynthesis: 2, 3
- Styrene degradation: 2, 4
- molybdenum cofactor biosynthesis: 2, 4
- Lipoic acid metabolism: 2, 4
- Fluorobenzoate degradation: 2, 1
- Toluene degradation: 2, 1
- Sphingolipid metabolism: 2, 2
- Arachidonic acid metabolism: 2, 1
- Steroid degradation: 2, 1
- Novobiocin biosynthesis: 2, 1
- peptidoglycan biosynthesis II (staphylococci): 2, 0
- Insect hormone biosynthesis: 1, 4
- Biosynthesis of ansamycins: 1, 2
- Biosynthesis of unsaturated fatty acids: 1, 6
- base-degraded thiamine salvage: 1, 1
- Penicillin and cephalosporin biosynthesis: 1, 4
- Retinol metabolism: 1, 4
- pyruvate fermentation to acetate and lactate I: 1, 10
- Caffeine metabolism: 1, 1
- superpathway of cytosolic glycolysis (plants), pyruvate dehydrogenase and TCA cycle: 1, 6
- dTDP-3-acetamido-alpha-D-fucose biosynthesis: 1, 1
- beta-alanine biosynthesis II: 1, 3
- superpathway of (Kdo)2-lipid A biosynthesis: 1, 2
- unsaturated, even numbered fatty acid beta-oxidation: 1, 1
- superpathway of seleno-compound metabolism: 1, 2
- cyanate degradation: 1, 2
- Zeatin biosynthesis: 1, 1
- enterobacterial common antigen biosynthesis: 1, 1
- glycerol degradation V: 1, 4
- C5-Branched dibasic acid metabolism: 1, 2
- Synthesis and degradation of ketone bodies: 1, 2
- Steroid biosynthesis: 1, 1
- Carbon fixation pathways in prokaryotes: 1, 1
- Caprolactam degradation: 1, 3
- Phosphonate and phosphinate metabolism: 1, 1
- citrate lyase activation: 1, 1
- Polyketide sugar unit biosynthesis: 1, 1
- Ether lipid metabolism: 1, 1
- ribose phosphorylation: 1, 1
- Butirosin and neomycin biosynthesis: 1, 2
- trehalose degradation I (low osmolarity): 1, 1
- heptadecane biosynthesis: 1, 0
- poly(ribitol phosphate) wall teichoic acid biosynthesis I (B. subtilis): 1, 0
- oleate biosynthesis III (cyanobacteria): 1, 0
- L-lysine biosynthesis I: 1, 0
- lovastatin biosynthesis: 1, 0
- nitrogen fixation II (flavodoxin): 1, 0
- nitrite-dependent anaerobic methane oxidation: 1, 0
- 1,3-propanediol biosynthesis (engineered): 1, 0
- hydrogen production I: 1, 0

Biomass reaction Biomass Reaction: 0.4 Protein biosynthesis + 0.15 RNA transcription + 0.05 DNA replication + 0.05 Lipid + 0.2 Cell Wall polymer + 0.2 Cofactor Pool + 20 H2O + 20 ATP => Biomass + 20 ADP + 20 Phosphate